# Cardiolipin Biosynthesis CL(a-13:0/i-12:0/i-17:0/i-20:0)[rac] (SMP0430844)

Organism: Mus musculus
Category: Metabolite Pathway / Metabolic

## Summary
Cardiolipin (CL) is an important component of the inner mitochondrial membrane where it constitutes about 20% of the total lipid composition. It is essential for the optimal function of numerous enzymes that are involved in mitochondrial energy metabolism (Wikipedia). Cardiolipin biosynthesis occurs mainly in the mitochondria, but there also exists an alternative synthesis route for CDP-diacylglycerol that takes place in the endoplasmic reticulum. This second route may supplement this pathway. All membrane-localized enzymes are coloured dark green in the image. First, dihydroxyacetone phosphate (or glycerone phosphate) from glycolysis is used by the cytosolic enzyme glycerol-3-phosphate dehydrogenase [NAD(+)] to synthesize sn-glycerol 3-phosphate. Second, the mitochondrial outer membrane enzyme glycerol-3-phosphate acyltransferase esterifies an acyl-group to the sn-1 position of sn-glycerol 3-phosphate to form 1-acyl-sn-glycerol 3-phosphate (lysophosphatidic acid or LPA). Third, the enzyme 1-acyl-sn-glycerol-3-phosphate acyltransferase converts LPA into phosphatidic acid (PA or 1,2-diacyl-sn-glycerol 3-phosphate) by esterifying an acyl-group to the sn-2 position of the glycerol backbone. PA is then transferred to the inner mitochondrial membrane to continue cardiolipin synthesis. Fourth, magnesium-dependent phosphatidate cytidylyltransferase catalyzes the conversion of PA into CDP-diacylglycerol. Fifth, CDP-diacylglycerol--glycerol-3-phosphate 3-phosphatidyltransferase synthesizes phosphatidylglycerophosphate (PGP). Sixth, phosphatidylglycerophosphatase and protein-tyrosine phosphatase dephosphorylates PGP to form phosphatidylglycerol (PG). Last, cardiolipin synthase catalyzes the synthesis of cardiolipin by transferring a phosphatidyl group from a second CDP-diacylglycerol to PG. It requires a divalent metal cation cofactor.

## Reactions among these elements
1. Dihydroxyacetone phosphate + NADH => Glycerol 3-phosphate + NAD; catalyst: Glycerol-3-phosphate dehydrogenase [NAD(+)], cytoplasmic (Gpd1)
2. Anteisotridecanoyl-CoA + Glycerol 3-phosphate => Coenzyme A + LysoPA(a-13:0/0:0); catalyst: Glycerol-3-phosphate acyltransferase
3. LysoPA(a-13:0/0:0) + Isododecanoyl-CoA => PA(a-13:0/i-12:0) + Coenzyme A; catalyst: 1-Acyl-sn-glycerol-3-phosphate acyltransferase epsilon
4. Cytidine triphosphate + PA(a-13:0/i-12:0) => Pyrophosphate + CDP-DG(a-13:0/i-12:0); catalyst: Phosphatidate cytidylyltransferase 2
5. CDP-DG(a-13:0/i-12:0) + Glycerol 3-phosphate => PGP(a-13:0/i-12:0) + Cytidine monophosphate; catalyst: CDP-diacylglycerol--glycerol-3-phosphate 3-phosphatidyltransferase, mitochondrial

## Proteins
Glycerol-3-phosphate dehydrogenase [NAD(+)], cytoplasmic (Gpd1, P13707); Glycerol-3-phosphate dehydrogenase [NAD(+)], cytoplasmic (Gpd1, Q5DTS5); 1-Acyl-sn-glycerol-3-phosphate acyltransferase epsilon (Agpat5, Q9D1E8); 1-acyl-sn-glycerol-3-phosphate acyltransferase epsilon (Agpat5, Q8CGN6); Phosphatidate cytidylyltransferase 2 (Cds2, Q99L43); Phosphatidate cytidylyltransferase 2 (Cds2, Q6NSU1); CDP-diacylglycerol--glycerol-3-phosphate 3-phosphatidyltransferase, mitochondrial (Pgs1, Q8BHF7); CDP-diacylglycerol--glycerol-3-phosphate 3-phosphatidyltransferase, mitochondrial (Pgs1, Q8R4R7); Phosphatidylglycerophosphatase and protein-tyrosine phosphatase 1 (Ptpmt1, Q66GT5); Phosphatidylglycerophosphatase and protein-tyrosine phosphatase 1 (Ptpmt1, Q9D622); Glycerol-3-phosphate acyltransferase; Cardiolipin synthase

## Genes in the diagram
Gpam, Crls1

## Metabolites
Anteisotridecanoyl-CoA; CDP-DG(a-13:0/i-12:0); CDP-DG(i-17:0/i-20:0); Coenzyme A; Cytidine monophosphate; Cytidine triphosphate; Dihydroxyacetone phosphate; Glycerol 3-phosphate; Hydrogen Ion; Isododecanoyl-CoA; LysoPA(a-13:0/0:0); NAD; NADH; PA(a-13:0/i-12:0); PG(16:0/16:0); PGP(a-13:0/i-12:0); Phosphate; Pyrophosphate; Water

## References
PMID 3027100, PMID 3755721, PMID 3015943, PMID 1721057, PMID 16682971, PMID 16141072